SRR9274694.asm1 (Gibbons-Lab/2021_microbiome_course_data): Channel-type facilitator
Organism: an organism or community that the file does not name
3 reactions and 5 genes.
The model file names no subsystems; reactions are grouped by the subsystem or pathway that their identifiers have in BiGG, VMH, KEGG or MetaCyc, so a group may be only a fragment of its pathway.

1. Potassium transport out via proton antiport (Kt3r)
   H+ [extracellular space] + Potassium [cytosol] => H+ [cytosol] + Potassium [extracellular space]
   Genes: k141_1444_56
   Rhea 29467, 29468; MetaNetX MNXR100939

2. Nitrite transport, extracellular (NARK)
   Nitrite [cytosol] <=> Nitrite [extracellular space]
   Genes: k141_1714_24
   Rhea 28983, 28984; MetaNetX MNXR101912

3. Cation Diffusion Facilitator (Cdf) Tcdb:2.A.4.2.3 (r2465_1)
   Zinc [extracellular space] => Zinc [cytosol]
   Genes: k141_1862_30 or k141_224_42 or k141_2389_2